Organism: Haemophilus sputorum CCUG 13788
Category: Metabolite Pathway / Metabolic
Propagated by homology from SMP0001767

Summary
Phospholipids are membrane components in E. coli. The major phospholipids of E. coli are phosphatidylethanolamine, phosphatidylglycerol, and cardiolipin. All phospholipids contain sn-glycerol-3-phosphate esterified with fatty acids at the sn-1 and sn-2 positions. The reaction starts from a glycerone phosphate (dihydroxyacetone phosphate) produced in glycolysis. The glycerone phosphate is transformed into an sn-glycerol 3-phosphate (glycerol 3 phosphate) by NADPH-driven glycerol-3-phosphate dehydrogenase. sn-Glycerol 3-phosphate is transformed to a 1-acyl-sn-glycerol 3-phosphate (lysophosphatidic acid). This can be achieved by an sn-glycerol-3-phosphate acyltransferase that interacts either with a long-chain acyl-CoA or with an acyl-[acp]. The 1-acyl-sn-glycerol 3-phosphate is transformed into a 1,2-diacyl-sn-glycerol 3-phosphate (phosphatidic acid) through a 1-acylglycerol-3-phosphate O-acyltransferase. This compound is then converted into a CPD-diacylglycerol through a CTP phosphatidate cytididyltransferase. CPD-diacylglycerol can be transformed either into an L-1-phosphatidylserine or an L-1-phosphatidylglycerol-phosphate through a phosphatidylserine synthase or a phosphatidylglycerophosphate synthase, respectively. The L-1-phosphatidylserine transforms into L-1-phosphatidylethanolamine through a phosphatidylserine decarboxylase. On the other hand, L-1-phosphatidylglycerol-phosphate gets transformed into an L-1-phosphatidyl-glycerol through a phosphatidylglycerophosphatase. These 2 products combine to produce a cardiolipin and an ethanolamine. The L-1 phosphatidyl-glycerol can also interact with cardiolipin synthase resulting in a glycerol and a cardiolipin.

Pathway: Phospholipid Biosynthesis CL(10:0/16:1(9Z)/10:0/16:1(9Z)) (SMP0560915)